Glucosinolate biosynthesis in Escherichia coli (strain SE11)
Subsystem of Path2Models BMID000000141156, a genome-scale metabolic model of Escherichia coli (strain SE11). It holds 3 reactions and 4 genes.
The model assigns no subsystems; reactions are grouped by the KEGG pathway of their KEGG reaction, so a group may be only a fragment of its pathway. Arrows are two-way because the pipeline did not curate directions.

- 3-methyl-2-oxobutanoate + L-glutamate <-> L-valine zwitterion + 2-oxoglutarate in the intracellular. L-Valine:2-oxoglutarate aminotransferase (EC 2.6.1.42, 2.6.1.6), encoded by ECSE_4053 or ECSE_2547 or ECSE_3848 or MetaCyc_GHUU_4126_MONOMER.
- 2-oxoglutarate + L-isoleucine zwitterion <-> (S)-3-methyl-2-oxovalerate + L-glutamate in the intracellular. L-Isoleucine:2-oxoglutarate aminotransferase (EC 2.6.1.42, 2.6.1.67), encoded by ECSE_4053 or MetaCyc_GHUU_4126_MONOMER.
- 4-methyl-2-oxopentanoate + L-glutamate <-> L-leucine zwitterion + 2-oxoglutarate in the intracellular. L-Leucine:2-oxoglutarate aminotransferase (EC 2.6.1.42, 2.6.1.6, 2.6.1.67), encoded by ECSE_4053 or MetaCyc_GHUU_4126_MONOMER.

Genes: ECSE_4053, ECSE_2547, ECSE_3848, MetaCyc_GHUU_4126_MONOMER